Plant polysaccharide degradation in Shigella dysenteriae 1617
Subsystem of AGORA2 Shigella dysenteriae 1617, a genome-scale metabolic model of Shigella dysenteriae 1617, version 2.01. It holds 4 reactions and 2 genes.

reaction | equation | compartment | EC | gene rule | PMID
STYSGH: a-galactosidase (stachyose) | H2O + Stachyose <-> D-Galactose + Raffinose | cytosol | 3.2.1.22 | SD1617_RS03930 | -
RAFGH: Raffinose galactohydrolase | H2O + Raffinose -> D-Galactose + Sucrose | cytosol | 3.2.1.22 | SD1617_RS03930 | -
RAFH: raffinose hydrolyzing enzyme | H2O + Raffinose -> D-Fructose + Melibiose | cytosol | 3.2.1.26 | SD1617_RS06670 | -
GALS3: a-galactosidase (melibiose) | H2O + Melibiose -> D-Galactose + D-glucose | cytosol | 3.2.1.22 | SD1617_RS03930 | -

Genes: SD1617_RS03930, SD1617_RS06670